EMBL GEMs Lachnoanaerobaculum saburreum DSM 3986: NAD Metabolism
Organism: Lachnoanaerobaculum saburreum DSM 3986
4 reactions and 2 genes.
The model file names no subsystems; reactions are grouped by the subsystem or pathway that their identifiers have in BiGG, VMH, KEGG or MetaCyc, so a group may be only a fragment of its pathway.

- ATP + Deamino-NAD+ + L-Glutamine + H2O → AMP + L-Glutamate + H+ + NAD+ + Diphosphate in the cytosol. Nicotinate-mononucleotide adenylyltransferase (EC 6.3.5.1), encoded by WP_008751933.1.
- Phosphate + N Ribosylnicotinamide C11H15N2O5 ⇌ H+ + Nicotinamide + Alpha-D-Ribose 1-phosphate in the cytosol. Purine nucleoside phosphorylase (EC 2.4.2.1), encoded by WP_008751686.1.
- H+ + Nicotinate + Alpha-D-Ribose 1-phosphate → Phosphate + Nicotinate D-ribonucleoside in the cytosol. Nucleotide phosphatase (EC 2.4.2.1), encoded by WP_008751686.1.
- ATP + Nicotinate D-ribonucleoside → ADP + H+ + Nicotinate D-ribonucleotide in the cytosol. Nicotinate D-ribonucleotide synthase (ATP) (EC 2.7.1.173), no gene assigned.

Genes: WP_008751933.1, WP_008751686.1